Pathway: Pantothenate and CoA biosynthesis - Alteromonas stellipolaris LMG 21861
KEGG pathway asq00770
Organism: Alteromonas stellipolaris LMG 21861 (Prokaryotes > Bacteria > other Gammaproteobacteria > Alteromonas)
The steps and any description are KEGG's general ones. This genome's genes are matched to them by orthology.
Class: Metabolism > Metabolism of cofactors and vitamins

[Pantothenate biosynthesis, valine/L-aspartate => pantothenate (module M00119, partly present)]
1) L-Valine <=> 3-Methyl-2-oxobutanoic acid. L-Valine + 2-Oxoglutarate <=> 3-Methyl-2-oxobutanoic acid + L-Glutamate (R01214, EC 2.6.1.42). Catalysed by branched-chain amino acid aminotransferase: AVL57_20620.
2) 3-Methyl-2-oxobutanoic acid => 2-Dehydropantoate. 5,10-Methylenetetrahydrofolate + 3-Methyl-2-oxobutanoic acid + H2O <=> Tetrahydrofolate + 2-Dehydropantoate (R01226, EC 2.1.2.11). Catalysed by 3-methyl-2-oxobutanoate hydroxymethyltransferase: panB (AVL57_19010).
3) 2-Dehydropantoate <=> (R)-Pantoate. (R)-Pantoate + NADP+ <=> 2-Dehydropantoate + NADPH + H+ (R02472, EC 1.1.1.169). Catalysed by 2-dehydropantoate 2-reductase: AVL57_09670, AVL57_10465.
4) New starting compound: L-Aspartate => beta-Alanine. Reaction R00489. No gene is listed for this step.
5) (R)-Pantoate + beta-Alanine => Pantothenate. ATP + (R)-Pantoate + beta-Alanine <=> AMP + Diphosphate + Pantothenate (R02473, EC 6.3.2.1). Catalysed by pantoate--beta-alanine ligase: AVL57_19015.

[Further reactions]
  D-4'-Phosphopantothenate => (R)-4'-Phosphopantothenoyl-L-cysteine. CTP + D-4'-Phosphopantothenate + L-Cysteine <=> CMP + Diphosphate + (R)-4'-Phosphopantothenoyl-L-cysteine (R04231, EC 6.3.2.5). Catalysed by phosphopantothenoylcysteine decarboxylase / phosphopantothenate---cysteine ligase: AVL57_01455.
  (R)-4'-Phosphopantothenoyl-L-cysteine => Pantetheine 4'-phosphate. (R)-4'-Phosphopantothenoyl-L-cysteine <=> Pantetheine 4'-phosphate + CO2 (R03269, EC 4.1.1.36). Catalysed by phosphopantothenoylcysteine decarboxylase / phosphopantothenate---cysteine ligase: AVL57_01455.
  Pantetheine 4'-phosphate <=> Dephospho-CoA. ATP + Pantetheine 4'-phosphate <=> Diphosphate + Dephospho-CoA (R03035, EC 2.7.7.3). Catalysed by pantetheine-phosphate adenylyltransferase: AVL57_01515.
  Dephospho-CoA => CoA. ATP + Dephospho-CoA <=> ADP + CoA (R00130, EC 2.7.1.24). Catalysed by dephospho-CoA kinase: coaE (AVL57_16300).
  3-Aminopropanal => beta-Alanine. 3-Aminopropanal + NAD+ + H2O <=> beta-Alanine + NADH + H+ (R00904, EC 1.2.1.3). Catalysed by aldehyde dehydrogenase (NAD+): AVL57_03670.
  Pantetheine 4'-phosphate <=> Dephospho-CoA. Dephospho-CoA + H2O <=> Pantetheine 4'-phosphate + AMP (R03036, EC 3.6.1.9). Catalysed by nucleoside triphosphate diphosphatase: AVL57_04965.
  CoA + Apo-[acyl-carrier protein] => Acyl-carrier protein + Adenosine 3',5'-bisphosphate. CoA + Apo-[acyl-carrier protein] <=> Adenosine 3',5'-bisphosphate + Acyl-carrier protein (R01625, EC 2.7.8.7). Catalysed by holo-[acyl-carrier protein] synthase: AVL57_04950; enterobactin synthetase component D / holo-[acyl-carrier protein] synthase: AVL57_02400.
  Acyl-carrier protein => Pantetheine 4'-phosphate + Apo-[acyl-carrier protein]. Acyl-carrier protein + H2O <=> Pantetheine 4'-phosphate + Apo-[acyl-carrier protein] (R01623, EC 3.1.4.14). Catalysed by acyl carrier protein phosphodiesterase: AVL57_13425.
  Pyruvate => (S)-2-Acetolactate. (S)-2-Acetolactate + CO2 <=> 2 Pyruvate (R00226, EC 2.2.1.6). Catalysed by acetolactate synthase I/II/III large subunit: AVL57_03530, AVL57_19375; acetolactate synthase I/III small subunit: ilvH (AVL57_03535).
  (S)-2-Acetolactate => (R)-2,3-Dihydroxy-3-methylbutanoate. (R)-2,3-Dihydroxy-3-methylbutanoate + NADP+ <=> (S)-2-Acetolactate + NADPH + H+ (R04439, EC 1.1.1.86). Catalysed by ketol-acid reductoisomerase: AVL57_20640.
  (R)-2,3-Dihydroxy-3-methylbutanoate => 3-Methyl-2-oxobutanoic acid. (R)-2,3-Dihydroxy-3-methylbutanoate <=> 3-Methyl-2-oxobutanoic acid + H2O (R04441, EC 4.2.1.9). Catalysed by dihydroxy-acid dehydratase: AVL57_20615.
  5,6-Dihydrouracil => 3-Ureidopropionate. 5,6-Dihydrouracil + H2O <=> 3-Ureidopropionate (R02269, EC 3.5.2.2). Catalysed by dihydropyrimidinase: AVL57_01980.
  3-Ureidopropionate => beta-Alanine. 3-Ureidopropionate + H2O <=> beta-Alanine + CO2 + Ammonia (R00905, EC 3.5.1.6). Catalysed by beta-ureidopropionase / N-carbamoyl-L-amino-acid hydrolase: AVL57_01970.

[Other genes on the map]
  /: holo-[acyl-carrier protein] synthase [EC:6.3.2.14 2.7.8.7]

[Modules complete in this genome]
  Valine/isoleucine biosynthesis, pyruvate => valine / 2-oxobutanoate => isoleucine (M00019)
